Synthesis and degradation of ketone bodies in Beutenbergia cavernae (strain ATCC BAA-8 / DSM 12333 / NBRC 16432)
Subsystem of Path2Models BMID000000141487, a genome-scale metabolic model of Beutenbergia cavernae (strain ATCC BAA-8 / DSM 12333 / NBRC 16432). It holds 2 reactions and 4 genes.
The model assigns no subsystems; reactions are grouped by the KEGG pathway of their KEGG reaction, so a group may be only a fragment of its pathway. Arrows are two-way because the pipeline did not curate directions.

1. succinyl-CoA:acetoacetate CoA-transferase, EC 2.8.3.5
   acetoacetate + succinyl-CoA(5-) ⇌ acetoacetyl-CoA(4-) + succinate(2-)  (intracellular)
   Genes: Bcav_3846 or Bcav_3847

2. Acetyl-CoA:acetyl-CoA C-acetyltransferase, EC 2.3.1.16, 2.3.1.9
   CoA + acetoacetyl-CoA(4-) ⇌ 2 acetyl-CoA(4-)  (intracellular)
   Genes: Bcav_3585 or Bcav_3845

Genes: Bcav_3585, Bcav_3845, Bcav_3846, Bcav_3847